Phenylalanine metabolism in Komagataella pastoris (strain GS115 / ATCC 20864)
Subsystem of Path2Models BMID000000140620, a genome-scale metabolic model of Komagataella pastoris (strain GS115 / ATCC 20864). It holds 11 reactions and 13 genes.
The model assigns no subsystems; reactions are grouped by the KEGG pathway of their KEGG reaction, so a group may be only a fragment of its pathway. Arrows are two-way because the pipeline did not curate directions.

reaction | equation | compartment | EC | gene rule | PMID
L-Phenylalanine:2-oxoglutarate aminotransferase | 2-oxoglutarate + L-phenylalanine <=> keto-phenylpyruvate + L-glutamate | intracellular | 2.6.1.1, 2.6.1.24, 2.6.1.42, 2.6.1.5, 2.6.1.57, 2.6.1.58, 2.6.1.60, 2.6.1.7, 2.6.1.9 | PAS_chr1_4_0608 or PAS_chr2_1_0684 or PAS_chr1_1_0200 or PAS_chr4_0974 or PAS_chr4_0147 | -
Phenylpyruvate:oxygen oxidoreductase (hydroxylating,decarboxylating) | CO(2) + (2-hydroxyphenyl)acetate <=> keto-phenylpyruvate + dioxygen | intracellular | 1.13.11.27 | PAS_chr4_0335 | -
Phenethylamine:oxygen oxidoreductase (deaminating) | H2O + dioxygen + phenylethylamine <=> NH4(+) + hydrogen peroxide + phenylacetaldehyde | intracellular | 1.4.3.21, 1.4.3.22, 1.4.3.4, 1.4.3.6 | PAS_chr1_4_0441 or PAS_chr2_1_0307 or PAS_chr4_0621 | -
2-phenylacetamide amidohydrolase | H(+) + H2O + 2-phenylacetamide <=> H(+) + NH4(+) + phenylacetate | intracellular | 3.5.1.4 | PAS_chr3_0283 | -
L-phenylalanine:NAD+ oxidoreductase (deaminating) | H2O + NAD(+) + L-phenylalanine <=> H(+) + NADH(2-) + NH4(+) + keto-phenylpyruvate | intracellular | 1.4.1.20, 1.4.1.9 | PAS_chr1_1_0200 or PAS_chr1_4_0608 or PAS_chr2_1_0684 or PAS_chr4_0147 or PAS_chr4_0974 | -
Phenylacetaldehyde:NAD+ oxidoreductase | H2O + phenylacetaldehyde + NAD(+) <=> 2 H(+) + NADH(2-) + phenylacetate | intracellular | 1.2.1.39, 1.2.1.5 | PAS_chr2_1_0453 | -
R05487 | H2O + (2-hydroxyphenyl)acetate + NAD(+) <=> H(+) + NADH(2-) + dioxygen + phenylacetate | intracellular | 1.14.13.- | PAS_chr3_0864 | -
L-Phenylalanine:oxygen oxidoreductase (deaminating) | H2O + dioxygen + L-phenylalanine <=> NH4(+) + keto-phenylpyruvate + hydrogen peroxide | intracellular | 1.4.3.2 | PAS_chr1_1_0200 or PAS_chr1_4_0608 or PAS_chr2_1_0684 or PAS_chr4_0147 or PAS_chr4_0974 | -
phenylpyruvate carboxy-lyase (phenylacetaldehyde-forming) | H(+) + keto-phenylpyruvate <=> CO(2) + phenylacetaldehyde | intracellular | 4.1.1.-, 4.1.1.43 | PAS_chr4_0314 | -
Aldehyde:NADP+ oxidoreductase | H2O + phenylacetaldehyde + NADP(+) <=> H(+) + H(+) + phenylacetate + NADPH | intracellular | 1.2.1.39, 1.2.1.5 | PAS_chr2_1_0453 | -
L-phenylalanine:pyruvate aminotransferase | pyruvate + L-phenylalanine <=> keto-phenylpyruvate + L-alanine zwitterion | intracellular | 2.6.1.58 | PAS_chr4_0147 or PAS_chr1_1_0200 or PAS_chr1_4_0608 or PAS_chr2_1_0684 or PAS_chr4_0974 | -

Genes: PAS_chr2_1_0453, PAS_chr1_4_0441, PAS_chr2_1_0307, PAS_chr4_0621, PAS_chr4_0335, PAS_chr1_4_0608, PAS_chr2_1_0684, PAS_chr1_1_0200, PAS_chr4_0974, PAS_chr4_0147, PAS_chr3_0283, PAS_chr4_0314, PAS_chr3_0864